Psychrobacter_cryohalolentis_S24_bc20_testmultiplegenomes (TheMEMOLab/SalmonMicrobialGenomeAtlas_SMGA), a genome-scale metabolic model of Psychrobacter cryohalolentis: subsystems with one or two reactions

Aminobenzoate degradation
1. 4-Nitrophenyl phosphate phosphohydrolase (4NTPPH2)
   4-nitrophenyl phosphate(2-) + H2O → H+ + phosphate + 4-Hydroxynitrobenzene, p-Nitrophenol  (cytosol)
   Genes: Psychrobacter_cryohalolentis_S24_bc20__testmultiplegenomes.RAST.CDS.2629

Pentose and glucuronate interconversions
1. arabinose-5-phosphate isomerase (A5PISO), EC 5.3.1.13
   D-ribulose 5-phosphate(2-) ⇌ D-Arabinose 5-phosphate  (cytosol)
   Genes: Psychrobacter_cryohalolentis_S24_bc20__testmultiplegenomes.RAST.CDS.1620
2. UDPglucoseNAD+ oxidoreductase (UDPGDr)
   H2O + 2 NAD+ + UDPglucose ⇌ 3 H+ + 2 NADH + UDP-D-glucuronate  (cytosol)
   Genes: Psychrobacter_cryohalolentis_S24_bc20__testmultiplegenomes.RAST.CDS.125

Methane metabolism
1. formaldehyde dehydrogenase (FALDH2), EC 1.1.1, 1.1.1.284
   hydroxymethylglutathione + NAD+ ⇌ S-formylglutathionate(1-) + H+ + NADH  (cytosol)
   Genes: Psychrobacter_cryohalolentis_S24_bc20__testmultiplegenomes.RAST.CDS.2106
2. S-(hydroxymethyl)glutathione:NADP+ oxidoreductase (SHMGTyOX)
   S-(hydroxymethyl)glutathione(1-) + NADP+ ⇌ S-formylglutathionate(1-) + H+ + NADPH  (cytosol)
   Genes: Psychrobacter_cryohalolentis_S24_bc20__testmultiplegenomes.RAST.CDS.2106

Fructose and mannose metabolism
1. D-Fructose 1-Phosphate D-Glyceraldehyde-3-Phosphate-Lyase (FBA2), EC 4.1.2.13
   D-Fructose 1-phosphate ⇌ Dihydroxyacetone phosphate + D-Glyceraldehyde  (cytosol)
   Genes: Psychrobacter_cryohalolentis_S24_bc20__testmultiplegenomes.RAST.CDS.750
2. Phosphomannomutase (PMANM), EC 5.4.2.8
   D-Mannose 1-phosphate ⇌ D-Mannose 6-phosphate  (cytosol)
   Genes: Psychrobacter_cryohalolentis_S24_bc20__testmultiplegenomes.RAST.CDS.126 or Psychrobacter_cryohalolentis_S24_bc20__testmultiplegenomes.RAST.CDS.637

Nucleotide sugar metabolism
1. Glucose-1-Phosphate Thymidylyltransferase (G1PTT), EC 2.7.7.24
   dTTP + D-Glucose 1-phosphate + H+ → dTDP-glucose(2-) + Diphosphate  (cytosol)
   Genes: Psychrobacter_cryohalolentis_S24_bc20__testmultiplegenomes.RAST.CDS.689
2. DTDPglucose 4, 6-Dehydratase (TDPGDH), EC 4.2.1.46
   dTDP-glucose(2-) → dTDP-4-dehydro-6-deoxy-alpha-D-glucose(2-) + H2O  (cytosol)
   Genes: Psychrobacter_cryohalolentis_S24_bc20__testmultiplegenomes.RAST.CDS.688

Galactose metabolism
1. UTP-Glucose-1-Phosphate Uridylyltransferase (GALU)
   D-Glucose 1-phosphate + H+ + UTP ⇌ Diphosphate + UDPglucose  (cytosol)
   Genes: Psychrobacter_cryohalolentis_S24_bc20__testmultiplegenomes.RAST.CDS.123
2. UDPglucose 4-Epimerase (UDPG4E), EC 5.1.3.2
   UDPglucose ⇌ UDP-D-galactose(2-)  (cytosol)
   Genes: Psychrobacter_cryohalolentis_S24_bc20__testmultiplegenomes.RAST.CDS.122

Tetrahydrobiopterin metabolism
1. GTP Cyclohydrolase I (GTPCI), EC 3.5.4.16
   GTP + H2O → 7,8-dihydroneopterin 3-triphosphate(4-) + Formate + H+  (cytosol)
   Genes: Psychrobacter_cryohalolentis_S24_bc20__testmultiplegenomes.RAST.CDS.1551
2. Tetrahydrobiopterin-4A-Carbinolamine Dehydratase (THBPT4ACAMDASE)
   4a-hydroxytetrahydrobiopterin → 6,7-dihydrobiopterin + H2O  (cytosol)
   Genes: Psychrobacter_cryohalolentis_S24_bc20__testmultiplegenomes.RAST.CDS.1696 or Psychrobacter_cryohalolentis_S24_bc20__testmultiplegenomes.RAST.CDS.146

Miscellaneous
1. Carboxylic Acid Dissociation (H2CO3D)
   CO2 + H2O ⇌ H+ + Bicarbonate  (cytosol)
   Genes: Psychrobacter_cryohalolentis_S24_bc20__testmultiplegenomes.RAST.CDS.265

Inorganic ion metabolism
1. Hg:NADP+ oxidoreductase (HGOR)
   Mercury + NADP+ ⇌ H+ + Hg2+ + NADPH  (cytosol)
   Genes: Psychrobacter_cryohalolentis_S24_bc20__testmultiplegenomes.RAST.CDS.1004

Geraniol degradation
1. 3-hydroxy-3-(4-methylpent-3-en-1-yl)glutaryl-CoA acetate-lyase (HMPGCOAAL)
   3-Hydroxy-3-(4-methylpent-3-en-1-yl)glutaryl-CoA ⇌ 7-Methyl-3-oxo-6-octenoyl-CoA + Acetate  (cytosol)
   Genes: Psychrobacter_cryohalolentis_S24_bc20__testmultiplegenomes.RAST.CDS.380

Biosynthesis of siderophore group nonribosomal peptides
1. isochorismatase (ICHORT), EC 3.3.2.1
   H2O + Isochorismate → 2,3-Dihydro-2,3-dihydroxybenzoate + Pyruvate  (cytosol)
   Genes: Psychrobacter_cryohalolentis_S24_bc20__testmultiplegenomes.RAST.CDS.2410 or Psychrobacter_cryohalolentis_S24_bc20__testmultiplegenomes.RAST.CDS.53

Nitrogen metabolism
1. nitric oxide dioxygenase (NODOx), EC 1.14.12.17
   NADH + 2 Nitric oxide + 2 O2 → H+ + NAD+ + 2 Nitrate  (cytosol)
   Genes: Psychrobacter_cryohalolentis_S24_bc20__testmultiplegenomes.RAST.CDS.785
2. nitric oxide dioxygenase (NODOy), EC 1.14.12.17
   NADPH + 2 Nitric oxide + 2 O2 → H+ + NADP+ + 2 Nitrate  (cytosol)
   Genes: Psychrobacter_cryohalolentis_S24_bc20__testmultiplegenomes.RAST.CDS.785

Oxidative phosphorylation
1. Inorganic Diphosphatase (PPA), EC 3.6.1.1
   H2O + Diphosphate → H+ + 2 phosphate  (cytosol)
   Genes: Psychrobacter_cryohalolentis_S24_bc20__testmultiplegenomes.RAST.CDS.1200

Others
1. NADPH protein-disulfide oxidoreductase (PRODTHLOX)
   NADP+ + Protein dithiol ⇌ H+ + NADPH + Protein disulfide  (cytosol)
   Genes: Psychrobacter_cryohalolentis_S24_bc20__testmultiplegenomes.RAST.CDS.285 or Psychrobacter_cryohalolentis_S24_bc20__testmultiplegenomes.RAST.CDS.284
2. Peptide-methionine thioredoxin-disulfide S-oxidoreductase (TRDOXOX)
   H2O + Peptide-L-methionine + Oxidized thioredoxin ⇌ Peptide-L-methionine (R)-S-oxide + Reduced thioredoxin  (cytosol)
   Genes: Psychrobacter_cryohalolentis_S24_bc20__testmultiplegenomes.RAST.CDS.762 or Psychrobacter_cryohalolentis_S24_bc20__testmultiplegenomes.RAST.CDS.1552 or Psychrobacter_cryohalolentis_S24_bc20__testmultiplegenomes.RAST.CDS.1206

Lipoate metabolism
1. RE1944 (RE1944C), EC 2.7.7.63, 6.3.1.20
   ATP + Lipoate ⇌ lipoyl-AMP(1-) + Diphosphate  (cytosol)
   Genes: Psychrobacter_cryohalolentis_S24_bc20__testmultiplegenomes.RAST.CDS.206

Selenoamino acid metabolism
1. Selenomethionine Adenosyltransferase (SELMETAT), EC 2.5.1.6
   ATP + H2O + selenomethionine → phosphate + Diphosphate + Se-Adenosylselenomethionine  (cytosol)
   Genes: Psychrobacter_cryohalolentis_S24_bc20__testmultiplegenomes.RAST.CDS.925

Starch and sucrose metabolism
1. alpha,alpha-trehalose-phosphate synthase (UDP-forming) (TRE6PS), EC 2.4.1.15
   D-Glucose 6-phosphate + UDPglucose → H+ + alpha,alpha-Trehalose 6-phosphate + UDP  (cytosol)
   Genes: Psychrobacter_cryohalolentis_S24_bc20__testmultiplegenomes.RAST.CDS.1958 or Psychrobacter_cryohalolentis_S24_bc20__testmultiplegenomes.RAST.CDS.1957
2. trehalose-phosphatase (TRE6PP), EC 3.1.3.12
   H2O + alpha,alpha-Trehalose 6-phosphate → phosphate + Trehalose  (cytosol)
   Genes: Psychrobacter_cryohalolentis_S24_bc20__testmultiplegenomes.RAST.CDS.1959

CoA catabolism
1. ATP:Pantothenate 4-Phosphotransferase (r0679), EC 2.7.1.33
   N-[(R)-pantothenoyl]-L-cysteinate + ATP ⇌ N-((R)-4-Phosphopantothenoyl)-L-cysteine + ADP + H+  (cytosol)
   Genes: Psychrobacter_cryohalolentis_S24_bc20__testmultiplegenomes.RAST.CDS.382